Model Exported from COBRA Toolbox (hongzhonglu/yeast_GEM_multi_omics_analysis): Phenylalanine metabolism
Organism: Saccharomyces cerevisiae S288C
4 reactions and 7 genes.

1. aldehyde dehydrogenase (2-phenylethanol, NAD) (r_0169)
   H+ + NADH + phenylacetaldehyde => 2-phenylethanol + NAD  (cytoplasm)
   Genes: ADH5 or SFA1 or ADH1

2. aldehyde dehydrogenase (2-phenylethanol, NAD) (r_0170)
   H+ + NADH + phenylacetaldehyde => 2-phenylethanol + NAD  (cytoplasm)
   Genes: ADH4 or ADH3

3. aldehyde dehydrogenase (2-phenylethanol, NADP) (r_0171)
   H+ + NADPH + phenylacetaldehyde => 2-phenylethanol + NADP(+)  (cytoplasm)
   Genes: ADH7 or ADH6

4. R06790 (r_4568)
   H+ + phenylacetic acid => 4-hydroxyphenyl acetate  (cytoplasm)
   Note: metabolites observed in metabolomics data (PR #156) | MetaNetX ID curated (PR #220)